# Cardiolipin Biosynthesis CL(14:0/20:5(5Z,8Z,11Z,14Z,17Z)/18:4(6Z,9Z,12Z,15Z)/18:0) (PW204015)

Organism: Homo sapiens
Category: Metabolic

## Summary
Cardiolipin (CL) is an important component of the inner mitochondrial membrane where it constitutes about 20% of the total lipid composition. It is essential for the optimal function of numerous enzymes that are involved in mitochondrial energy metabolism (Wikipedia). Cardiolipin biosynthesis occurs mainly in the mitochondria, but there also exists an alternative synthesis route for CDP-diacylglycerol that takes place in the endoplasmic reticulum. This second route may supplement this pathway. All membrane-localized enzymes are coloured dark green in the image. First, dihydroxyacetone phosphate (or glycerone phosphate) from glycolysis is used by the cytosolic enzyme glycerol-3-phosphate dehydrogenase [NAD(+)] to synthesize sn-glycerol 3-phosphate. Second, the mitochondrial outer membrane enzyme glycerol-3-phosphate acyltransferase esterifies an acyl-group to the sn-1 position of sn-glycerol 3-phosphate to form 1-acyl-sn-glycerol 3-phosphate (lysophosphatidic acid or LPA). Third, the enzyme 1-acyl-sn-glycerol-3-phosphate acyltransferase converts LPA into phosphatidic acid (PA or 1,2-diacyl-sn-glycerol 3-phosphate) by esterifying an acyl-group to the sn-2 position of the glycerol backbone. PA is then transferred to the inner mitochondrial membrane to continue cardiolipin synthesis. Fourth, magnesium-dependent phosphatidate cytidylyltransferase catalyzes the conversion of PA into CDP-diacylglycerol. Fifth, CDP-diacylglycerol--glycerol-3-phosphate 3-phosphatidyltransferase synthesizes phosphatidylglycerophosphate (PGP). Sixth, phosphatidylglycerophosphatase and protein-tyrosine phosphatase dephosphorylates PGP to form phosphatidylglycerol (PG). Last, cardiolipin synthase catalyzes the synthesis of cardiolipin by transferring a phosphatidyl group from a second CDP-diacylglycerol to PG. It requires a divalent metal cation cofactor.

## Proteins
Glycerol-3-phosphate dehydrogenase [NAD(+)], cytoplasmic (GPD1, P21695); 1-Acyl-sn-glycerol-3-phosphate acyltransferase epsilon (AGPAT5, Q9NUQ2); Phosphatidate cytidylyltransferase 2 (CDS2, O95674); CDP-diacylglycerol--glycerol-3-phosphate 3-phosphatidyltransferase, mitochondrial (PGS1, Q32NB8); Phosphatidylglycerophosphatase and protein-tyrosine phosphatase 1 (PTPMT1, Q8WUK0); Cardiolipin synthase (CRLS1, Q9UJA2); Glycerol-3-phosphate acyltransferase

## Genes in the diagram
GPAM

## Metabolites
CDP-DG(14:0/20:5(5Z,8Z,11Z,14Z,17Z)); Coenzyme A; Cytidine monophosphate; Cytidine triphosphate; Dihydroxyacetone phosphate; Eicosapentaenoyl-CoA; Glycerol 3-phosphate; Hydrogen Ion; LysoPA(14:0/0:0); NAD; NADH; PA(14:0/20:5(5Z,8Z,11Z,14Z,17Z)); PG(16:0/16:0); PGP(14:0/20:5(5Z,8Z,11Z,14Z,17Z)); Phosphate; Pyrophosphate; Tetradecanoyl-CoA ; Water

## Reactions among these elements
1. Dihydroxyacetone phosphate + NADH => Glycerol 3-phosphate + NAD; enzyme: Glycerol-3-phosphate dehydrogenase [NAD(+)], cytoplasmic (GPD1)
2. CDP-DG(14:0/20:5(5Z,8Z,11Z,14Z,17Z)) + Glycerol 3-phosphate => PGP(14:0/20:5(5Z,8Z,11Z,14Z,17Z)) + Cytidine monophosphate; enzyme: CDP-diacylglycerol--glycerol-3-phosphate 3-phosphatidyltransferase, mitochondrial
3. Tetradecanoyl-CoA  + Glycerol 3-phosphate => Coenzyme A + LysoPA(14:0/0:0); enzyme: Glycerol-3-phosphate acyltransferase (GPAM), glycerol-3-phosphate acyltransferase
4. LysoPA(14:0/0:0) + Eicosapentaenoyl-CoA => Coenzyme A + PA(14:0/20:5(5Z,8Z,11Z,14Z,17Z)); enzyme: 1-Acyl-sn-glycerol-3-phosphate acyltransferase epsilon

## References
PMID 16678169, PMID 21173190, PMID 22409430, PMID 18238778, PMID 16460752